Valine, leucine and isoleucine biosynthesis in Firmicutes bacterium ASF500
Subsystem of 1378168.0 (lanl/friendlyNets), a genome-scale metabolic model of Firmicutes bacterium ASF500. It holds 10 reactions and 12 genes.
The model file names no subsystems; reactions are grouped by the subsystem or pathway that their identifiers have in BiGG, VMH, KEGG or MetaCyc, so a group may be only a fragment of its pathway.

1. acetyl-CoA:3-methyl-2-oxobutanoate C-acetyltransferase (thioester-hydrolysing, carboxymethyl-forming) (rxn00902_c0), EC 2.3.3.13, 4.1.3.12
   H2O + Acetyl-CoA + 3-Methyl-2-oxobutanoate -> 2-Isopropylmalate + CoA + H+  (cytosol)
   Genes: USF26178.1

2. 2-Isopropylmalate hydro-lyase (rxn02789_c0), EC 4.2.1.33
   2-Isopropylmalate <-> H2O + 2-Isopropylmaleate  (cytosol)
   Genes: USF28003.1 or USF25841.1 or USF28004.1 or USF25842.1 or ((USF28003.1 or USF25841.1) and (USF28004.1 or USF25842.1))

3. 3-Isopropylmalate hydro-lyase (rxn02811_c0), EC 4.2.1.33
   3-Isopropylmalate <-> 2-Isopropylmaleate + H2O  (cytosol)
   Genes: USF28003.1 or USF25841.1 or USF28004.1 or USF25842.1 or ((USF28003.1 or USF25841.1) and (USF28004.1 or USF25842.1))

4. (R)-2,3-Dihydroxy-3-methylpentanoate:NADP+ oxidoreductase (isomerizing) (rxn03435_c0), EC 1.1.1.86
   2,3-Dihydroxy-3-methylvalerate + NADP <-> (R)-3-Hydroxy-3-methyl-2-oxopentanoate + NADPH + H+  (cytosol)
   Genes: USF27432.1

5. 3-Isopropylmalate:NAD+ oxidoreductase (rxn03062_c0), EC 1.1.1.85
   NAD + 3-Isopropylmalate <-> 2-isopropyl-3-oxosuccinate + NADH + H+  (cytosol)
   Genes: USF28001.1

6. 2-Oxo-4-methyl-3-carboxypentanoate decarboxylation (rxn01208_c0)
   H+ + 2-isopropyl-3-oxosuccinate -> CO2 + 4MOP  (cytosol)

7. (R)-2,3-Dihydroxy-3-methylpentanoate hydro-lyase (rxn03437_c0), EC 4.2.1.9
   2,3-Dihydroxy-3-methylvalerate -> H2O + 3MOP  (cytosol)
   Genes: USF27542.1

8. (2R,3S)-3-methylmalate:NAD+ oxidoreductase (rxn00735_c0), EC 1.1.1.85
   NADH + CO2 + 2-Oxobutyrate <-> D-erythro-3-Methylmalate + NAD  (cytosol)
   Genes: USF28001.1

9. (R)-2,3-Dihydroxy-3-methylbutanoate:NADP+ oxidoreductase (isomerizing) (rxn03068_c0), EC 1.1.1.86
   NADP + 2,3-Dihydroxy-isovalerate <-> 2-Oxo-3-hydroxyisovalerate + NADPH + H+  (cytosol)
   Genes: USF27432.1

10. pyruvate:2-oxobutanoate acetaldehydetransferase (decarboxylating) (rxn08043_c0), EC 2.2.1.6
   Pyruvate + H+ + 2-Oxobutyrate -> 2-Aceto-2-hydroxybutanoate + CO2  (cytosol)
   Genes: USF27434.1 or USF27438.1 or USF27433.1 or USF27437.1